De Novo Triacylglycerol Biosynthesis TG(18:3(9Z,12Z,15Z)/18:3(9Z,12Z,15Z)/22:0) (SMP0091105, PW092125)

Organism: Rattus norvegicus
Category: Metabolic

Description
A triglyceride (TG, triacylglycerol, TAG, or triacylglyceride) is an ester derived from glycerol and three fatty acids. Triglycerides are the main constituents of body fat in humans and other animals, as well as vegetable fat. They are also present in the blood to enable the bidirectional transference of adipose fat and blood glucose from the liver, and are a major component of human skin oils (Wikipedia). De novo biosynthesis of triglycerides is also known as the phosphatidic acid pathway, and it is mainly associated with the liver and adipose tissue. All membrane-localized enzymes are coloured dark green in the image. First, dihydroxyacetone phosphate (or glycerone phosphate) from glycolysis is used by the cytosolic enzyme glycerol-3-phosphate dehydrogenase [NAD(+)] to synthesize sn-glycerol 3-phosphate. Second, the mitochondrial outer membrane enzyme glycerol-3-phosphate acyltransferase esterifies an acyl-group to the sn-1 position of sn-glycerol 3-phosphate to form 1-acyl-sn-glycerol 3-phosphate (lysophosphatidic acid or LPA). The next three steps are localized to the endoplasmic reticulum membrane. The enzyme 1-acyl-sn-glycerol-3-phosphate acyltransferase converts LPA into phosphatidic acid (1,2-diacyl-sn-glycerol 3-phosphate) by esterifying an acyl-group to the sn-2 position of the glycerol backbone. Next, magnesium-dependent phosphatidate phosphatase catalyzes the conversion of phosphatidic acid into diacylglycerol. Last, the enzyme diacylglycerol O-acyltransferase synthesizes triacylglycerol from diacylglycerol and a fatty acyl-CoA.

Proteins
Glycerol-3-phosphate dehydrogenase [NAD(+)] (Gpd1l, D3ZAP9); Glycerol-3-phosphate acyltransferase 2, mitochondrial (Gpat2, D3ZI76); 1-acylglycerol-3-phosphate O-acyltransferase 1; Lipin 2; Diacylglycerol O-acyltransferase 1 (Dgat1, Q9ERM3)

Metabolites
Coenzyme A; DG(18:3(9Z,12Z,15Z)/18:3(9Z,12Z,15Z)/0:0); Dihydroxyacetone phosphate; Docosanoyl-CoA; Glycerol 3-phosphate; Hydrogen Ion; LPA(18:3(9Z,12Z,15Z)/0:0); NAD; NADH; PA(18:3(9Z,12Z,15Z)/18:3(9Z,12Z,15Z)); Phosphate; TG(18:3(9Z,12Z,15Z)/18:3(9Z,12Z,15Z)/22:0); Water; alpha-Linolenoyl-CoA

Reactions
1. NADH + Dihydroxyacetone phosphate + Hydrogen Ion => NAD + Glycerol 3-phosphate; catalysed by Glycerol-3-phosphate dehydrogenase [NAD(+)], cytoplasmic (Gpd1l)
2. alpha-Linolenoyl-CoA + Glycerol 3-phosphate => Coenzyme A + LPA(18:3(9Z,12Z,15Z)/0:0); catalysed by Glycerol-3-phosphate acyltransferase 2, mitochondrial (Gpat2)
3. Transport: LPA(18:3(9Z,12Z,15Z)/0:0) [Mitochondrial Outer Membrane] => LPA(18:3(9Z,12Z,15Z)/0:0) [Endoplasmic Reticulum Membrane]
4. alpha-Linolenoyl-CoA + LPA(18:3(9Z,12Z,15Z)/0:0) => Coenzyme A + PA(18:3(9Z,12Z,15Z)/18:3(9Z,12Z,15Z)); catalysed by 1-acylglycerol-3-phosphate O-acyltransferase 1
5. Water + PA(18:3(9Z,12Z,15Z)/18:3(9Z,12Z,15Z)) => DG(18:3(9Z,12Z,15Z)/18:3(9Z,12Z,15Z)/0:0) + Phosphate; catalysed by Lipin 2
6. Docosanoyl-CoA + DG(18:3(9Z,12Z,15Z)/18:3(9Z,12Z,15Z)/0:0) => Coenzyme A + TG(18:3(9Z,12Z,15Z)/18:3(9Z,12Z,15Z)/22:0); catalysed by Diacylglycerol O-acyltransferase (Dgat1)

Linked pathways
Glycolysis via Dihydroxyacetone phosphate